allOutput (diCenzo-GC/S_meliloti_pSymA_swapping): Histidine metabolism
Organism: an organism or community that the file does not name
16 reactions and 29 genes.
The model file names no subsystems; reactions are grouped by the subsystem or pathway that their identifiers have in BiGG, VMH, KEGG or MetaCyc, so a group may be only a fragment of its pathway.

reaction | equation | compartment | EC | gene rule | PMID
1-(5-Phospho-D-ribosyl)-ATP:pyrophosphate phosphoribosyl-transferase | ATP + PRPP → PPi + Phosphoribosyl-ATP | cytosol | 2.4.2.17 | (smc00917 and smc00918) or ((smc00917 and smc00918)) | -
Phosphoribosyl-ATP pyrophosphohydrolase | H2O + Phosphoribosyl-ATP → PPi + Phosphoribosyl-AMP | cytosol | 3.6.1.31 | (smc02568 and smc01004) or ((smc02568 and smc01004)) | -
1-(5-phospho-D-ribosyl)-AMP 1,6-hydrolase | H2O + Phosphoribosyl-AMP ⇌ phosphoribosylformiminoaicar-phosphate | cytosol | 3.5.4.19 | (smc02568 and smc01004) or ((smc02568 and smc01004)) | -
N-(5'-Phospho-D-ribosylformimino)-5-amino-1- | phosphoribosylformiminoaicar-phosphate ⇌ phosphoribulosylformimino-AICAR-phosphate | cytosol | 5.3.1.16 | smc02570 or (smc02570) | -
Imidazole-glycerol-3-phosphate synthase | L-Glutamine + phosphoribulosylformimino-AICAR-phosphate → H+ + L-Glutamate + D-erythro-imidazol-glycerol-phosphate + AICAR | cytosol | 2.4.2.-, 4.1.3.-, 4.3.2.10 | (smc02569 and smc02572) or ((smc02569 and smc02572)) | -
N-Formyl-L-glutamate amidohydrolase | H2O + N-Formyl-L-glutamate ⇌ L-Glutamate + Formate | cytosol | 3.5.1.68 | Annotated_BL225C.CDS.12560 or ((Annotated_BL225C.CDS.11237 or Annotated_BL225C.CDS.11222)) | -
5-Amino-2-oxopentanoate:2-oxoglutarate aminotransferase | 2-Oxoglutarate + L-histidinol-phosphate ⇌ L-Glutamate + imidazole acetol-phosphate | cytosol | 2.6.1.9 | (smc03885 and (smc02393 or smc00710 or Annotated_BL225C.CDS.11992)) or ((smc03885 and (smc02393 or smc00710))) | -
D-erythro-1-(Imidazol-4-yl)glycerol 3-phosphate hydro-lyase | D-erythro-imidazol-glycerol-phosphate → H2O + imidazole acetol-phosphate | cytosol | 4.2.1.19 | smc02574 or (smc02574) | -
4-imidazolone-5-propanoate amidohydrolase | H2O + 4-Imidazolone-5-propanoate → N-Formimino-L-glutamate | cytosol | 3.5.2.7 | Annotated_BL225C.CDS.12558 | -
N-Formimino-L-glutamate iminohydrolase | H2O + N-Formimino-L-glutamate ⇌ NH3 + N-Formyl-L-glutamate | cytosol | 3.5.3.13 | smc00673 or (smc00673) | -
4,5-Dihydro-4-oxo-5-imidazolepropanoate hydro-lyase | 4-Imidazolone-5-propanoate ⇌ H2O + Urocanate | cytosol | 4.2.1.49 | Annotated_BL225C.CDS.12561 | -
L-Histidinol-phosphate phosphohydrolase | H2O + L-histidinol-phosphate → H+ + Phosphate + L-Histidinol | cytosol | 3.1.3.15 | (Annotated_BL225C.CDS.11962 or smc04042) or ((smc04042)) | -
L-Histidinol:NAD+ oxidoreductase | NAD + L-Histidinol ⇌ NADH + H+ + L-Histidinal | cytosol | 1.1.1.23 | (Annotated_BL225C.CDS.11986 or smc02307) or ((smc02307)) | -
L-Histidinal:NAD+ oxidoreductase | NAD + H2O + L-Histidinal → NADH + 2 H+ + L-Histidine | cytosol | 1.1.1.23 | (Annotated_BL225C.CDS.11986 or smc02307) or ((smc02307)) | -
L-Histidine ammonia-lyase | L-Histidine → NH3 + Urocanate | cytosol | 4.3.1.3 | (Annotated_BL225C.CDS.12559 or smc00669 or Annotated_BL225C.CDS.12041) or ((smc00669)) | -
Imidazole acetaldehyde:NAD+ oxidoreductase | NAD + H2O + Imidazole acetaldehyde → NADH + 2 H+ + 4-Imidazoleacetate | cytosol | 1.2.1.3 | (Annotated_BL225C.CDS.11514 or Annotated_BL225C.CDS.11056) or ((Annotated_BL225C.CDS.4108 or Annotated_BL225C.CDS.4109)) | -

Genes: Annotated_BL225C.CDS.12560, Annotated_BL225C.CDS.11237, Annotated_BL225C.CDS.11222, smc00917, smc00918, Annotated_BL225C.CDS.11986, smc02307, Annotated_BL225C.CDS.12559, smc00669, Annotated_BL225C.CDS.12041, smc00673, Annotated_BL225C.CDS.12558, Annotated_BL225C.CDS.12561, Annotated_BL225C.CDS.11962, smc04042, smc03885, smc02393, smc00710, Annotated_BL225C.CDS.11992, smc02574, smc02568, smc01004, Annotated_BL225C.CDS.11514, Annotated_BL225C.CDS.11056, Annotated_BL225C.CDS.4108, Annotated_BL225C.CDS.4109, smc02569, smc02572, smc02570